# Cardiolipin Biosynthesis CL(a-13:0/i-22:0/a-13:0/i-20:0) (SMP0048510, PW049417)

Organism: Homo sapiens
Category: Disease

## Description
Cardiolipin (CL) is an important component of the inner mitochondrial membrane where it constitutes about 20% of the total lipid composition. It is essential for the optimal function of numerous enzymes that are involved in mitochondrial energy metabolism. (Wikipedia) Cardiolipin biosynthesis occurs mainly in the mitochondria, but there also exists an alternative synthesis route for CDP-diacylglycerol that takes place in the endoplasmic reticulum. This second route may supplement this pathway. All membrane-localized enzymes are coloured dark green in the image. First, dihydroxyacetone phosphate (or glycerone phosphate) from glycolysis is used by the cytosolic enzyme glycerol-3-phosphate dehydrogenase [NAD(+)] to synthesize sn-glycerol 3-phosphate. Second, the mitochondrial outer membrane enzyme glycerol-3-phosphate acyltransferase esterifies an acyl-group to the sn-1 position of sn-glycerol 3-phosphate to form 1-acyl-sn-glycerol 3-phosphate (lysophosphatidic acid or LPA). Third, the enzyme 1-acyl-sn-glycerol-3-phosphate acyltransferase converts LPA into phosphatidic acid (PA or 1,2-diacyl-sn-glycerol 3-phosphate) by esterifying an acyl-group to the sn-2 position of the glycerol backbone. PA is then transferred to the inner mitochondrial membrane to continue cardiolipin synthesis. Fourth, magnesium-dependent phosphatidate cytidylyltransferase catalyzes the conversion of PA into CDP-diacylglycerol. Fifth, CDP-diacylglycerol--glycerol-3-phosphate 3-phosphatidyltransferase synthesizes phosphatidylglycerophosphate (PGP). Sixth, phosphatidylglycerophosphatase and protein-tyrosine phosphatase dephosphorylates PGP to form phosphatidylglycerol (PG). Last, cardiolipin synthase catalyzes the synthesis of cardiolipin by transferring a phosphatidyl group from a second CDP-diacylglycerol to PG. It requires a divalent metal cation cofactor. Newly synthesized cardiolipins undergo remodeling, a process carried out by the enzyme tafazzin. A mutated tafazzin gene disrupts this post-synthetic remodeling and causes Barth syndrome (BTHS), an X-linked human disease (PMID: 16973164). BTHS patients seem to lack acyl specificity and consequently, many potential cardiolipin species can exist (PMID: 16226238).

## Reactions
1. NADH + Dihydroxyacetone phosphate + Hydrogen Ion => NAD + Glycerol 3-phosphate; enzyme: Glycerol-3-phosphate dehydrogenase [NAD(+)], cytoplasmic (GPD1)
2. Anteisotridecanoyl-CoA + Glycerol 3-phosphate => Coenzyme A + LPA(a-13:0/0:0); enzyme: Glycerol-3-phosphate acyltransferase 1, mitochondrial (GPAM)
3. LPA(a-13:0/0:0) + Isodocosanoyl-CoA => Coenzyme A + PA(a-13:0/i-22:0); enzyme: 1-acyl-sn-glycerol-3-phosphate acyltransferase epsilon (AGPAT5)
4. Cytidine triphosphate + PA(a-13:0/i-22:0) => CDP-DG(a-13:0/i-22:0) + Pyrophosphate; enzyme: Phosphatidate cytidylyltransferase 2 (CDS2); EC 2.7.7.41
5. CDP-DG(a-13:0/i-22:0) + Glycerol 3-phosphate => PGP(a-13:0/i-22:0) + Cytidine monophosphate; enzyme: CDP-diacylglycerol--glycerol-3-phosphate 3-phosphatidyltransferase, mitochondrial (PGS1); EC 2.7.8.5
6. PGP(a-13:0/i-22:0) + Water => PG(a-13:0/i-22:0) + Phosphate; enzyme: Phosphatidylglycerophosphatase and protein-tyrosine phosphatase 1 (PTPMT1)
7. CDP-DG(a-13:0/i-20:0) + PG(a-13:0/i-22:0) => Cytidine monophosphate + CL(a-13:0/i-22:0/a-13:0/i-20:0); enzyme: Cardiolipin synthase (CRLS1)

## Linked pathways
Glycolysis via Dihydroxyacetone phosphate

## Proteins
Phosphatidate cytidylyltransferase 2 (CDS2, O95674); Cardiolipin synthase (CRLS1, Q9UJA2); CDP-diacylglycerol--glycerol-3-phosphate 3-phosphatidyltransferase, mitochondrial (PGS1, Q32NB8); Glycerol-3-phosphate acyltransferase 1, mitochondrial (GPAM, Q9HCL2); Glycerol-3-phosphate dehydrogenase [NAD(+)], cytoplasmic (GPD1, P21695); Phosphatidylglycerophosphatase and protein-tyrosine phosphatase 1 (PTPMT1, Q8WUK0); 1-acyl-sn-glycerol-3-phosphate acyltransferase epsilon (AGPAT5, Q9NUQ2)

## Metabolites
Anteisotridecanoyl-CoA; CDP-DG(a-13:0/i-20:0); CDP-DG(a-13:0/i-22:0); CL(a-13:0/i-22:0/a-13:0/i-20:0); Coenzyme A; Cytidine monophosphate; Cytidine triphosphate; Dihydroxyacetone phosphate; Glycerol 3-phosphate; Hydrogen Ion; Isodocosanoyl-CoA; LPA(a-13:0/0:0); NAD; NADH; PA(a-13:0/i-22:0); PG(a-13:0/i-22:0); PGP(a-13:0/i-22:0); Phosphate; Pyrophosphate; Water

## References
PMID 16678169, PMID 21173190, PMID 22409430, PMID 18238778, PMID 16460752, PMID 24549054, PMID 7772607, PMID 14702039, PMID 17974005